De Novo Triacylglycerol Biosynthesis TG(22:0/i-12:0/14:0) (PW163112)

Organism: Bos taurus
Category: Metabolic
Propagated by homology from PW037384

Summary
A triglyceride (TG, triacylglycerol, TAG, or triacylglyceride) is an ester derived from glycerol and three fatty acids. Triglycerides are the main constituents of body fat in humans and other animals, as well as vegetable fat. They are also present in the blood to enable the bidirectional transference of adipose fat and blood glucose from the liver, and are a major component of human skin oils. (Wikipedia) De novo biosynthesis of triglycerides is also known as the phosphatidic acid pathway, and it is mainly associated with the liver and adipose tissue. All membrane-localized enzymes are coloured dark green in the image. First, dihydroxyacetone phosphate (or glycerone phosphate) from glycolysis is used by the cytosolic enzyme glycerol-3-phosphate dehydrogenase [NAD(+)] to synthesize sn-glycerol 3-phosphate. Second, the mitochondrial outer membrane enzyme glycerol-3-phosphate acyltransferase esterifies an acyl-group to the sn-1 position of sn-glycerol 3-phosphate to form 1-acyl-sn-glycerol 3-phosphate (lysophosphatidic acid or LPA). The next three steps are localized to the endoplasmic reticulum membrane. The enzyme 1-acyl-sn-glycerol-3-phosphate acyltransferase converts LPA into phosphatidic acid (1,2-diacyl-sn-glycerol 3-phosphate) by esterifying an acyl-group to the sn-2 position of the glycerol backbone. Next, magnesium-dependent phosphatidate phosphatase catalyzes the conversion of phosphatidic acid into diacylglycerol. Last, the enzyme diacylglycerol O-acyltransferase synthesizes triacylglycerol from diacylglycerol and a fatty acyl-CoA.

Reactions among these elements
1. Dihydroxyacetone phosphate + NADH => Glycerol 3-phosphate + NAD; catalyst: Glycerol-3-phosphate dehydrogenase [NAD(+)], cytoplasmic (GPD1)
2. Docosanoyl-CoA + Glycerol 3-phosphate => Coenzyme A + LysoPA(22:0/0:0); catalyst: Glycerol-3-phosphate acyltransferase (GNPAT)
3. LysoPA(22:0/0:0) + Isododecanoyl-CoA => Coenzyme A + PA(22:0/i-12:0); catalyst: 1-Acyl-sn-glycerol-3-phosphate acyltransferase (AGPAT1)
4. PA(22:0/i-12:0) + Water => DG(22:0/i-12:0/0:0) + Phosphate; catalyst: Phosphatidate phosphatase
5. DG(22:0/i-12:0/0:0) + Tetradecanoyl-CoA  => TG(22:0/i-12:0/14:0) + Coenzyme A; catalyst: Diacylglycerol O-acyltransferase

Proteins
Glycerol-3-phosphate dehydrogenase [NAD(+)], cytoplasmic (GPD1, Q5EA88)

Metabolites
Coenzyme A; DG(22:0/i-12:0/0:0); Dihydroxyacetone phosphate; Docosanoyl-CoA; Glycerol 3-phosphate; Hydrogen Ion; Isododecanoyl-CoA; LysoPA(22:0/0:0); NAD; NADH; PA(22:0/i-12:0); Phosphate; Tetradecanoyl-CoA ; TG(22:0/i-12:0/14:0); Water